Citrate cycle (TCA cycle) in Thermus sp. CCB_US3_UF1
Subsystem of 1111069.0 (lanl/friendlyNets), a genome-scale metabolic model of Thermus sp. CCB_US3_UF1. It holds 13 reactions and 13 genes.
The model file names no subsystems; reactions are grouped by the subsystem or pathway that their identifiers have in BiGG, VMH, KEGG or MetaCyc, so a group may be only a fragment of its pathway.

- ATP + Pyruvate + H2CO3 -> ADP + Phosphate + Oxaloacetate + H+ in the cytosol. Pyruvate:carbon-dioxide ligase (ADP-forming) (EC 6.4.1.1), encoded by AEV15750.1.
- L-Malate + NAD <-> NADH + Oxaloacetate + H+ in the cytosol. (S)-malate:NAD+ oxidoreductase (EC 1.1.1.299, 1.1.1.37), encoded by AEV15849.1.
- H2O + Acetyl-CoA + Oxaloacetate -> CoA + H+ + Citrate in the cytosol. acetyl-CoA:oxaloacetate C-acetyltransferase (thioester-hydrolysing) (EC 2.3.3.1, 2.3.3.16, 2.3.3.3), encoded by AEV16911.1.
- Citrate <-> H2O + cis-Aconitate in the cytosol. citrate hydro-lyase (cis-aconitate-forming) (EC 4.2.1.3, 4.2.1.4), encoded by AEV16522.1.
- Isocitrate <-> cis-Aconitate + H2O in the cytosol. isocitrate hydro-lyase (cis-aconitate-forming) (EC 4.2.1.3), encoded by AEV16522.1.
- ATP + CoA + Succinate -> ADP + Phosphate + Succinyl-CoA in the cytosol. Succinate:CoA ligase (ADP-forming) (EC 6.2.1.5), encoded by AEV15950.1 and AEV15951.1.
- Succinyl-CoA + Dihydrolipoamide <-> CoA + S-Succinyldihydrolipoamide in the cytosol. succinyl-CoA:enzyme N6-(dihydrolipoyl)lysine S-succinyltransferase (EC 2.3.1.61), encoded by AEV17059.1.
- 3-Carboxy-1-hydroxypropyl-ThPP + Lipoamide <-> S-Succinyldihydrolipoamide + TPP in the cytosol. 3-Carboxy-1-hydroxypropyl-ThPP:lipoamde (EC 1.2.4.2), encoded by AEV17060.1.
- 2-Oxoglutarate + TPP + H+ -> CO2 + 3-Carboxy-1-hydroxypropyl-ThPP in the cytosol. 2-Oxoglutarate:Thiamin diphosphate 2-oxidoreductase(decarboxylating (EC 1.2.4.2), encoded by AEV17060.1.
- L-Malate <-> H2O + Fumarate in the cytosol. (S)-malate hydro-lyase (fumarate-forming) (EC 4.2.1.2), encoded by AEV15971.1.
- NADP + Isocitrate <-> NADPH + H+ + Oxalosuccinate in the cytosol. Isocitrate:NADP+ oxidoreductase (decarboxylating) (EC 1.1.1.42), encoded by AEV16679.1 or AEV16680.1.
- Oxalosuccinate + H+ -> 2-Oxoglutarate + CO2 in the cytosol. oxalosuccinate carboxy-lyase (2-oxoglutarate-forming) (EC 1.1.1.42, 4.1.1.-), encoded by AEV16679.1 or AEV16680.1.
- CoA + 2-Oxoglutarate + 2 Oxidizedferredoxin -> CO2 + H+ + Succinyl-CoA + 2 Reducedferredoxin in the cytosol. 2-oxoglutarate:ferredoxin oxidoreductase (decarboxylating) (EC 1.2.7.3), encoded by AEV15060.1 or AEV15060.1 or AEV15061.1.

Genes: AEV16679.1, AEV16680.1, AEV17060.1, AEV15750.1, AEV17059.1, AEV15849.1, AEV15950.1, AEV15951.1, AEV15971.1, AEV16522.1, AEV16911.1, AEV15060.1, AEV15061.1